Pantothenate and CoA biosynthesis in an organism or community that the file does not name
Subsystem of 2014_09_30_model_FIRST_GENERAL (marichards/methanococcus), a genome-scale metabolic model of an organism or community that the file does not name. It holds 11 reactions and 9 genes.
The model file names no subsystems; reactions are grouped by the subsystem or pathway that their identifiers have in BiGG, VMH, KEGG or MetaCyc, so a group may be only a fragment of its pathway.

1. ATP:pantothenate 4'-phosphotransferase (rxn12510_c0), EC 2.7.1.33
   ATP + PAN <=> ADP + 4-phosphopantothenate  (cytosol)
   Genes: mmp0398

2. phosphopantothenate-cysteine ligase (rxn09177_c0), EC 6.3.2.5
   CTP + L-Cysteine + 4-phosphopantothenate => CMP + PPi + R-4'-Phosphopantothenoyl-L-cysteine  (cytosol)
   Genes: mmp0204 or mmp1606

3. N-[(R)-4'-Phosphopantothenoyl]-L-cysteine carboxy-lyase (rxn02341_c0), EC 4.1.1.36
   H + R-4'-Phosphopantothenoyl-L-cysteine => CO2 + Phosphopantetheine  (cytosol)
   Genes: (mmp0204 or mmp1606) and (mmp0204 or mmp1606)

4. ATP:pantetheine-4'-phosphate adenylyltransferase (rxn02175_c0), EC 2.7.7.3
   ATP + Phosphopantetheine <=> PPi + Dephospho-CoA  (cytosol)
   Genes: mmp1093

5. ATP:dephospho-CoA 3'-phosphotransferase (rxn00100_c0), EC 2.7.1.24
   ATP + Dephospho-CoA => CoA + ADP  (cytosol)
   Genes: mmp1071 or mmp1282

6. (R)-4'-Phosphopantothenate:L-cysteine ligase (rxn12512_c0), EC 6.3.2.5
   ATP + L-Cysteine + 4-phosphopantothenate => PPi + R-4'-Phosphopantothenoyl-L-cysteine + AMP  (cytosol)
   Genes: mmp0204 or mmp1606

7. 2,3-Dihydroxy-3-methylbutanoate:NADP+ oxidoreductase (isomerizing) (rxn02186_c0), EC 1.1.1.86
   H + NADPH + ALCTT <=> NADP + 2_3-Dihydroxy-isovalerate  (cytosol)
   Genes: mmp0654

8. 2,3-Dihydroxy-3-methylbutanoate hydro-lyase (rxn00898_c0), EC 4.2.1.9
   2_3-Dihydroxy-isovalerate => H2O + 3-Methyl-2-oxobutanoate  (cytosol)
   Genes: mmp0318

9. 5,10-Methylenetetrahydrofolate:3-methyl-2-oxobutanoate (rxn00912_c0), EC 2.1.2.11
   H2O + 3-Methyl-2-oxobutanoate + 5-10-Methylenetetrahydrofolate => 2-Dehydropantoate + Tetrahydrofolate  (cytosol)

10. (R)-Pantoate:NADP+ 2-oxidoreductase (rxn01790_c0), EC 1.1.1.169
   NADP + Pantoate <=> H + NADPH + 2-Dehydropantoate  (cytosol)
   Genes: mmp0672 or mmp0654

11. CoA:apo-[acyl-carrier-protein] pantetheinephosphotransferase (rxn06023_c0), EC 2.7.8.7
   CoA + apo-ACP => ACP + Adenosine_3-5-bisphosphate  (cytosol)